Reactions with no subsystem in Spirochaetaceae bacterium (part 2 of 2)
Subsystem of 1898206.0 (lanl/friendlyNets), a genome-scale metabolic model of Spirochaetaceae bacterium. It holds 234 reactions and 204 genes.

- N-Acetyl-D-glucosamine(anhydrous)N-Acetylmuramyl-tripeptide + H2O ⇌ L-alanine-D-glutamate-meso-2,6-diaminoheptanedioate + N-Acetyl-D-glucosamine(anhydrous)N-Acetylmuramic acid in the cytosol. N-Acetyl-D-glucosamine(anhydrous)N-Acetylmuramyl-tripeptide amidase, encoded by UCF99068.1.
- 1,6-anhydrous-N-Acetylmuramyl-tripeptide + H2O ⇌ 1,6-anhydrous-N-Acetylmuramate + L-alanine-D-glutamate-meso-2,6-diaminoheptanedioate in the cytosol. anhydrous-N-Acetylmuramyl-tripeptide amidase, encoded by UCF99068.1.
- Anteisopentadecanoyllipoteichoic acid (n=24), linked, unsubstituted + 24 UDP-N-acetylglucosamine ⇌ Anteisopentadecanoyllipoteichoic acid (n=24), linked, N-acetyl-D-glucosamine + 24 UDP in the cytosol. anteisopentadecanoyl-lipoteichoic acid synthesis (n=24), linked, N-acetylglucosamine substituted (EC 2.7.8.-), encoded by UCF97166.1.
- 4-methyl-3-oxo-pentanoyl-ACP + NADPH + H+ ⇌ 4-methyl-3-hydroxy-pentanoyl-ACP + NADP in the cytosol. 4-methyl-3-oxo-pentanoyl-ACP:NADP+ oxidoreductase (EC 1.1.1.0), encoded by UCF96460.1 or UCF96915.1 or UCF95932.1 or UCF96461.1 or UCF96372.1 or UCF97805.1 or UCF96080.1.
- 10-methyl-3-oxo-undecanoyl-ACP + NADPH + H+ ⇌ 10-methyl-3-hydroxy-undecanoyl-ACP + NADP in the cytosol. 10-methyl-3-oxo-undecanoyl-ACP:NADP+ oxidoreductase (EC 1.1.1.0), encoded by UCF96460.1 or UCF96915.1 or UCF95932.1 or UCF96461.1 or UCF96372.1 or UCF97805.1 or UCF96080.1.
- 5-methyl-3-oxo-hexanoyl-ACP + NADPH + H+ ⇌ NADP + 5-methyl-3-hydroxy-hexanoyl-ACP in the cytosol. 5-methyl-3-oxo-hexanoyl-ACP:NADP+ oxidoreductase (EC 1.1.1.0), encoded by UCF96460.1 or UCF96915.1 or UCF95932.1 or UCF96461.1 or UCF96372.1 or UCF97805.1 or UCF96080.1.
- 5-methyl-3-hydroxy-hexanoyl-ACP ⇌ 5-methyl-trans-hex-2-enoyl-ACP + H2O in the cytosol. 5-methyl-3-hydroxy-hexanoyl-ACP hydro-lyase (EC 4.2.1.0), encoded by UCG00012.1.
- Undecaprenyl-diphospho-N-acetylmuramoyl-(N-acetylglucosamine)-L-alanyl-D-glutamyl-L-lysyl-D-alanyl-D-alanine + ATP + NH3 → Undecaprenyl-diphospho-N-acetylmuramoyl-(N-acetylglucosamine)-L-alanyl-D-glutaminyl-L-lysyl-D-alanyl-D-alanine + ADP + Phosphate + H+ in the cytosol. Undecaprenyl-diphospho-N-acetylmuramoyl-(N-acetylglucosamine)- (EC 6.3.1.2), encoded by UCF98239.1.
- Carboxybiotin-carboxyl-carrier protein + Acetyl-CoA → Malonyl-CoA + Holo-[carboxylase] in the cytosol. Acetyl-CoA:carbon-dioxide ligase (ADP-forming) (EC 6.4.1.2), encoded by UCG00260.1 and UCG00260.1.
- → RNA transcription in the cytosol. RNA transcription, encoded by (UCF96006.1 or UCF96007.1) and UCG00148.1 and (UCG00144.1 or UCF97741.1 or UCF96528.1 or UCF99765.1 or UCF97157.1) and UCF95978.1 and (UCF96006.1 or UCF96007.1) and UCF99280.1.
- (R)-3-hydroxy-cis-dodec-5-enoyl-[acyl-carrier protein] ⇌ trans-3-cis-5-dodecenoyl-[acyl-carrier protein] + H2O in the cytosol. 3-hydroxyacyl-[acyl-carrier-protein] dehydratase (n-C12:1) (EC 4.2.1.61), encoded by UCG00012.1.
- applipoprotein + phosphatidylethanolamine dihexadecanoyl ⇌ Lipoprotein + H+ + 2-Acyl-sn-glycero-3-phosphoethanolamine (n-C16:0) in the cytosol. apolipoprotein N-acyltransferase (phosphatidylethanolamine, periplasm), encoded by UCF98433.1 or UCF97699.1 or UCF98433.1.
- Phosphatidylglycerol dihexadecanoyl + applipoprotein ⇌ 2-Acyl-sn-glycero-3-phosphoglycerol hexadecanoyl + H+ + Lipoprotein in the cytosol. apolipoprotein N-acyltransferase (phosphatidylglycerol, periplasm), encoded by UCF98433.1 or UCF97699.1 or UCF98433.1.
- 1,2-didodecanoyl-sn-glycerol 3-phosphate + CTP → CDP-1,2-didodecanoylglycerol + PPi + H+ in the cytosol. CDP-diacylglycerol synthetase (n-C12:0) (EC 2.7.7.41), encoded by UCF96222.1.
- 7-methyl-3-oxo-octanoyl-ACP + NADPH + H+ ⇌ NADP + 7-methyl-3-hydroxy-octanoyl-ACP in the cytosol. 7-methyl-3-oxo-octanoyl-ACP:NADP+ oxidoreductase (EC 1.1.1.0), encoded by UCF96460.1 or UCF96915.1 or UCF95932.1 or UCF96461.1 or UCF96372.1 or UCF97805.1 or UCF96080.1.
- 7-methyl-3-hydroxy-octanoyl-ACP ⇌ 7-methyl-trans-oct-2-enoyl-ACP + H2O in the cytosol. 7-methyl-3-hydroxy-octanoyl-ACP hydro-lyase (EC 4.2.1.0), encoded by UCG00012.1.
- Ala-Leu + H2O → L-Alanine + L-Leucine in the cytosol. aminopeptidase (EC 3.4.13.18), encoded by UCF98598.1 or UCF98944.1.
- fa12 + ATP + CoA → fa12coa + PPi + AMP in the cytosol. FACOAL170(anteiso) (EC 6.2.1.3), encoded by UCF96362.1 or UCF99258.1.
- → Protein biosynthesis in the cytosol. Protein biosynthesis, encoded by (UCF98742.1 and UCF99925.1 and (UCF96757.1 or UCF98547.1) and UCF96009.1 and UCF95998.1 and UCF98719.1 and UCG00198.1 and UCF95986.1 and UCF96218.1 and UCG00133.1 and UCF95989.1 and UCF96410.1 and UCF97082.1 and UCF95981.1 and UCF98154.1 and (UCF97928.1 or UCF99229.1) and UCF95994.1 and UCF96409.1 and UCF95997.1 and UCF96001.1 and UCF97930.1 and UCF98155.1 and UCG00200.1 and UCG00158.1 and UCF97698.1 and UCF97691.1 and UCF95991.1 and UCF97929.1 and UCG00036.1 and UCF96229.1 and UCF98697.1 and UCF95999.1 and UCF97931.1 and UCF95990.1 and UCF96405.1 and UCF95984.1 and UCF98964.1 and UCF96000.1 and UCF97925.1 and UCF96014.1 and UCF97580.1 and UCF95995.1 and UCF97144.1 and UCF97700.1 and UCF95992.1 and UCG00150.1 and UCF96010.1 and UCF95987.1 and UCF97584.1 and UCF95988.1 and UCF97211.1 and UCF95982.1 and UCF96004.1 and UCF97855.1 and UCF99285.1 and UCF95985.1 and UCF95977.1 and (UCF99011.1 or UCF95979.1) and UCF97696.1 and UCF97706.1 and UCF96005.1 and UCF97856.1 and UCF95980.1 and UCF95996.1 and UCF97830.1 and UCF95993.1 and UCF98717.1 and UCG00199.1) or UCF98730.1 or UCF98728.1 or UCF96011.1 or UCF96008.1.
- 14-methyl-3-oxo-pentadecanoyl-ACP + NADPH + H+ ⇌ 14-methyl-3-hydroxy-pentadecanoyl-ACP + NADP in the cytosol. 14-methyl-3-oxo-pentadecanoyl-ACP:NADP+ oxidoreductase (EC 1.1.1.0), encoded by UCF96460.1 or UCF96915.1 or UCF95932.1 or UCF96461.1 or UCF96372.1 or UCF97805.1 or UCF96080.1.
- GDP-L-rhamnose + NADP ⇌ GDP-4-oxo-L-rhamnose + NADPH + H+ in the cytosol. dTDP-6-deoxy-L-mannose:NADP+ 4-oxidoreductase (EC 1.1.1.133), encoded by UCF97524.1.
- 6-methyl-3-oxo-octanoyl-ACP + NADPH + H+ ⇌ 6-methyl-3-hydroxy-octanoyl-ACP + NADP in the cytosol. 6-methyl-3-oxo-octanoyl-ACP:NADP+ oxidoreductase (EC 1.1.1.0), encoded by UCF96460.1 or UCF96915.1 or UCF95932.1 or UCF96461.1 or UCF96372.1 or UCF97805.1 or UCF96080.1.
- 1,2-dihexadec-9-enoyl-sn-glycerol 3-phosphate + CTP → CDP-1,2-dihexadec-9-enoylglycerol + PPi + H+ in the cytosol. CDP-diacylglycerol synthetase (n-C16:1) (EC 2.7.7.41), encoded by UCF96222.1.
- 1,2-dianteisopentadecanoyl-sn-glycerol 3-phosphate + CTP → PPi + H+ + CDP-1,2-dianteisopentadecanoylglycerol in the cytosol. anteisopentadecanoyl-phosphatidate cytidylyltransferase (EC 2.7.7.41), encoded by UCF96222.1.
- 12-methyl-3-oxo-tetra-decanoyl-ACP + NADPH + H+ ⇌ 12-methyl-3-hydroxy-tetra-decanoyl-ACP + NADP in the cytosol. 12-methyl-3-oxo-tetra-decanoyl-ACP:NADP+ oxidoreductase (EC 1.1.1.0), encoded by UCF96460.1 or UCF96915.1 or UCF95932.1 or UCF96461.1 or UCF96372.1 or UCF97805.1 or UCF96080.1.
- 2-Acyl-sn-glycero-3-phosphoglycerol tetradec-7-enoyl + H2O → H+ + Glycerophosphoglycerol + tetradecenoate in the cytosol. Lysophospholipase L2 (2-acylglycerophosphoglycerol, n-C14:1) (EC 3.1.1.5), encoded by UCF99806.1.
- 14-methyl-3-oxo-hexa-decanoyl-ACP + NADPH + H+ ⇌ NADP + 14-methyl-3-hydroxy-hexa-decanoyl-ACP in the cytosol. 14-methyl-3-oxo-hexa-decanoyl-ACP:NADP+ oxidoreductase (EC 1.1.1.0), encoded by UCF96460.1 or UCF96915.1 or UCF95932.1 or UCF96461.1 or UCF96372.1 or UCF97805.1 or UCF96080.1.
- 14-methyl-3-hydroxy-hexa-decanoyl-ACP ⇌ 14-methyl-trans-hexa-dec-2-enoyl-ACP + H2O in the cytosol. 14-methyl-3-hydroxy-hexa-decanoyl-ACP hydro-lyase (EC 4.2.1.0), encoded by UCG00012.1.
- Adenosine 3-5-bisphosphate + H2O → Phosphate + AMP in the cytosol. Adenosine 3',5'-bisphosphate 3'-phosphohydrolase (EC 3.1.3.7), encoded by UCF99884.1.
- 1-Deoxy-D-xylulose + ATP → ADP + H+ + 1-deoxy-D-xylulose5-phosphate in the cytosol. 1-Deoxy-D-xylulose kinase (EC 2.7.1.-), encoded by UCF97068.1 or UCF98015.1 or UCF99333.1 or UCF98979.1 or UCF96842.1 or UCF99711.1 or UCF96462.1.
- H2O + 1,3-Bisphospho-D-glycerate → Phosphate + H+ + 3-Phosphoglycerate in the cytosol. 3-Phospho-D-glyceroyl phosphate phosphohydrolase (EC 3.6.1.7), encoded by UCF96520.1.
- 11-methyl-3-oxo-dodecanoyl-ACP + NADPH + H+ ⇌ NADP + 11-methyl-3-hydroxy-dodecanoyl-ACP in the cytosol. 11-methyl-3-oxo-dodecanoyl-ACP:NADP+ oxidoreductase (EC 1.1.1.0), encoded by UCF96460.1 or UCF96915.1 or UCF95932.1 or UCF96461.1 or UCF96372.1 or UCF97805.1 or UCF96080.1.
- 11-methyl-3-hydroxy-dodecanoyl-ACP ⇌ 11-methyl-trans-dodec-2-enoyl-ACP + H2O in the cytosol. 11-methyl-3-hydroxy-dodecanoyl-ACP hydro-lyase (EC 4.2.1.0), encoded by UCG00012.1.
- 15-methyl-3-oxo-hexa-decanoyl-ACP + NADPH + H+ ⇌ NADP + 15-methyl-3-hydroxy-hexa-decanoyl-ACP in the cytosol. 15-methyl-3-oxo-hexa-decanoyl-ACP:NADP+ oxidoreductase (EC 1.1.1.0), encoded by UCF96460.1 or UCF96915.1 or UCF95932.1 or UCF96461.1 or UCF96372.1 or UCF97805.1 or UCF96080.1.
- 15-methyl-3-hydroxy-hexa-decanoyl-ACP ⇌ 15-methyl-trans-hexa-dec-2-enoyl-ACP + H2O in the cytosol. 15-methyl-3-hydroxy-hexa-decanoyl-ACP hydro-lyase (EC 4.2.1.0), encoded by UCG00012.1.
- 1,2-dianteisoheptadecanoyl-sn-glycerol 3-phosphate + CTP → CDP-1,2-dianteisoheptadecanoylglycerol + PPi + H+ in the cytosol. anteisoheptadecanoyl-phosphatidate cytidylyltransferase (EC 2.7.7.41), encoded by UCF96222.1.
- R-3-Hydroxyoctadecanoyl-acyl-carrierprotein- ⇌ trans-octadec-2-enoyl-[acyl-carrier protein] + H2O in the cytosol. 3-hydroxyacyl-[acyl-carrier-protein] dehydratase (n-C18:0) (EC 4.2.1.61), encoded by UCG00012.1.
- 45 UDP-N-acetyl-D-galactosamine + 45 UDPglucuronate ⇌ teichuronic acid (GlcA + GalNac, 45 repeating unit) + 45 UDP + 45 UMP in the cytosol. teichuronic acid (n=45), unlinked, GalNAc-GlcA repeated, encoded by UCF99790.1.
- hexadecanoyl-acp + Malonyl-acyl-carrierprotein- → CO2 + ACP + 3-Oxooctodecanoyl-ACP in the cytosol. 3-Oxooctodecanoyl-ACP:malonyl-[acyl-carrier-protein] C-acyltransferase (decarboxylating) (EC 2.3.1.0), encoded by UCF95931.1.
- 3-Oxooctodecanoyl-ACP + NADPH + H+ ⇌ 3-Hydroxyoctodecanoyl-ACP + NADP in the cytosol. 3-Hydroxyoctodecanoyl-ACP:NADP+ oxidoreductase (EC 1.1.1.0), encoded by UCF96460.1 or UCF96915.1 or UCF95932.1 or UCF96461.1 or UCF96372.1 or UCF97805.1 or UCF96080.1.
- 3-Hydroxyoctodecanoyl-ACP ⇌ trans-Octodec-2-enoyl-ACP + H2O in the cytosol. trans-Octodec-2-enoyl-ACP hydro-lyase (EC 4.2.1.0), encoded by UCG00012.1.
- Isopentadecanoyllipoteichoic acid (n=24), linked, unsubstituted + 24 UDP-N-acetylglucosamine ⇌ Isopentadecanoyllipoteichoic acid (n=24), linked, N-acetyl-D-glucosamine + 24 UDP in the cytosol. isopentadecanoyl-lipoteichoic acid synthesis (n=24), linked, N-acetylglucosamine substituted (EC 2.7.8.-), encoded by UCF97166.1.
- Phosphate + Trehalose 6-phosphate ⇌ D-glucose-6-phosphate + beta-D-Glucose 1-phosphate in the cytosol. trehalose 6-phosphate:phosphate b-D-glucosyltransferase (EC 2.4.1.216), encoded by UCF99922.1.
- 9-methyl-3-oxo-decanoyl-ACP + NADPH + H+ ⇌ 9-methyl-3-hydroxy-decanoyl-ACP + NADP in the cytosol. 9-methyl-3-oxo-decanoyl-ACP:NADP+ oxidoreductase (EC 1.1.1.0), encoded by UCF96460.1 or UCF96915.1 or UCF95932.1 or UCF96461.1 or UCF96372.1 or UCF97805.1 or UCF96080.1.
- 2-Acyl-sn-glycero-3-phosphoethanolamine tetradec-7-enoyl + H2O → H+ + Glycerophosphoethanolamine + tetradecenoate in the cytosol. Lysophospholipase L2 (2-acylglycerophosphoethanolamine, n-C14:1) (EC 3.1.1.5), encoded by UCF99806.1.
- fa1 + ATP + CoA → fa1coa + PPi + AMP in the cytosol. FACOAL140(ISO) (EC 6.2.1.3), encoded by UCF96362.1 or UCF99258.1.
- 1,2-dioctadec-11-enoyl-sn-glycerol 3-phosphate + CTP → PPi + H+ + CDP-1,2-dioctadec-11-enoylglycerol in the cytosol. CDP-diacylglycerol synthetase (n-C18:1) (EC 2.7.7.41), encoded by UCF96222.1.
- 1,2-dihexadecanoyl-sn-glycerol 3-phosphate + CTP → PPi + H+ + CDP-1,2-dihexadecanoylglycerol in the cytosol. CDP-diacylglycerol synthetase (n-C16:0) (EC 2.7.7.41), encoded by UCF96222.1.
- Isopentenyldiphosphate + pendp → PPi + H+ + all-trans-Hexaprenyl diphosphate in the cytosol. PPTT (EC 2.5.1.-, 2.5.1.33), encoded by UCF98693.1.
- all-trans-Hexaprenyl diphosphate + Isopentenyldiphosphate → all-trans-Heptaprenyl diphosphate + PPi + H+ in the cytosol. trans-hexaprenyltranstransferase (EC 2.5.1.-, 2.5.1.30), encoded by UCF98693.1.
- Isopentenyldiphosphate + all-trans-Heptaprenyl diphosphate → PPi + H+ + Farnesylfarnesylgeraniol in the cytosol. rxn12008 (EC 2.5.1.-), no gene assigned.
- 4a-Hydroxytetrahydrobiopterin ⇌ Dihydrobiopterin + H2O in the cytosol. 4a-hydroxytetrahydrobiopterin hydro-lyase (EC 4.2.1.96), encoded by UCF99717.1.
- fa11 + ATP + CoA → fa11coa + PPi + AMP in the cytosol. FACOAL170(ISO) (EC 6.2.1.3), encoded by UCF96362.1 or UCF99258.1.
- H2O + H+ + L-2-Lysophosphatidylethanolamine → Glycerophosphoethanolamine + ocdca in the cytosol. Lysophospholipase L1 (2-acylglycerophosphoethanolamine, n-C18:0) (periplasm) (EC 3.1.1.5), encoded by UCF99806.1.
- Stearoyllipoteichoic acid (n=24), linked, unsubstituted + 24 UDP-N-acetylglucosamine ⇌ Stearoyllipoteichoic acid (n=24), linked, N-acetyl-D-glucosamine + 24 UDP in the cytosol. stearoyl-lipoteichoic acid synthesis (n=24), linked, N-acetylglucosamine substituted (EC 2.7.8.-), encoded by UCF97166.1.
- fa3 + ATP + CoA → fa3coa + PPi + AMP in the cytosol. FACOAL150(ISO) (EC 6.2.1.3), encoded by UCF96362.1 or UCF99258.1.
- 1,2-diisopentadecanoyl-sn-glycerol 3-phosphate + CTP → PPi + H+ + CDP-1,2-diisopentadecanoylglycerol in the cytosol. isopentadecanoyl-phosphatidate cytidylyltransferase (EC 2.7.7.41), encoded by UCF96222.1.
- 3-Hydroxyisobutyrate + NAD ⇌ 3-Oxo-2-methylpropanoate + NADH + H+ in the cytosol. 3-Hydroxy-2-methylpropanoate:NAD+ oxidoreductase (EC 1.1.1.31), encoded by UCF97267.1.
- NAD + Dihydrolipoamide ⇌ NADH + H+ + Lipoamide in the cytosol. Dihydrolipoamide:NAD+ oxidoreductase (EC 1.8.1.4), encoded by UCF96706.1 or UCF99507.1.
- Isohexadecanoyllipoteichoic acid (n=24), linked, unsubstituted + 24 UDP-N-acetylglucosamine ⇌ Isohexadecanoyllipoteichoic acid (n=24), linked, N-acetyl-D-glucosamine + 24 UDP in the cytosol. isohexadecanoyl-lipoteichoic acid synthesis (n=24), linked, N-acetylglucosamine substituted (EC 2.7.8.-), encoded by UCF97166.1.
- 2-tetradec-7-enoyl-sn-glycerol 3-phosphate + H2O → 2 H+ + Glycerol-3-phosphate + tetradecenoate in the cytosol. Lysophospholipase L2 (2-acylglycerophosphotidate, n-C14:1) (EC 3.1.1.5), encoded by UCF99806.1.
- 6-methyl-3-oxo-heptanoyl-ACP + NADPH + H+ ⇌ 6-methyl-3-hydroxy-heptanoyl-ACP + NADP in the cytosol. 6-methyl-3-oxo-heptanoyl-ACP:NADP+ oxidoreductase (EC 1.1.1.0), encoded by UCF96460.1 or UCF96915.1 or UCF95932.1 or UCF96461.1 or UCF96372.1 or UCF97805.1 or UCF96080.1.
- ATP + NH3 + Undecaprenyl-diphospho-N-acetylmuramoyl--N-acetylglucosamine-L-ala-D-glu-meso-2-6-diaminopimeloyl-D-ala-D-ala → Undecaprenyl-diphospho-N-acetylmuramoyl-(N-acetylglucosamine)-L-alanyl-D-glutaminyl-meso-2,6-diaminopimeloyl-D-alanyl-D-alanine + ADP + Phosphate + H+ in the cytosol. Undecaprenyl-diphospho-N-acetylmuramoyl-(N-acetylglucosamine)- (EC 6.3.1.2), encoded by UCF98239.1.
- Phosphate + Maltohexaose ⇌ Glucose-1-phosphate + Maltopentaose in the cytosol. Maltodextrin phosphorylase (maltohexaose), encoded by UCF96677.1.
- Maltopentaose + Phosphate ⇌ Glucose-1-phosphate + Maltotetraose in the cytosol. Maltodextrin phosphorylase (maltopentaose), encoded by UCF96677.1.
- Phosphate + Glycogen ⇌ Glucose-1-phosphate + glycogen(n-1) in the cytosol. 1,4-alpha-glucan-branching enzyme, encoded by UCF96677.1.
- glycogen(n-1) + ADPglucose ⇌ Glycogen + ADP in the cytosol. glycogen synthase (ADPGlc) (EC 2.4.1.21), encoded by UCF98945.1.
- (R)-3-hydroxy-cis-myristol-7-eoyl-[acyl-carrier protein] ⇌ trans-3-cis-7-myristoleoyl-[acyl-carrier protein] + H2O in the cytosol. 3-hydroxyacyl-[acyl-carrier-protein] dehydratase (n-C14:1) (EC 4.2.1.61), encoded by UCG00012.1.
- 8-methyl-3-oxo-decanoyl-ACP + NADPH + H+ ⇌ 8-methyl-3-hydroxy-decanoyl-ACP + NADP in the cytosol. 8-methyl-3-oxo-decanoyl-ACP:NADP+ oxidoreductase (EC 1.1.1.0), encoded by UCF96460.1 or UCF96915.1 or UCF95932.1 or UCF96461.1 or UCF96372.1 or UCF97805.1 or UCF96080.1.
- Acetamide + H2O → NH3 + Acetate in the cytosol. Acetamide amidohydrolase (EC 3.5.1.4), encoded by UCF97764.1.
- 4-methyl-3-oxo-hexanoyl-ACP + NADPH + H+ ⇌ NADP + 4-methyl-3-hydroxy-hexanoyl-ACP in the cytosol. 4-methyl-3-oxo-hexanoyl-ACP:NADP+ oxidoreductase (EC 1.1.1.0), encoded by UCF96460.1 or UCF96915.1 or UCF95932.1 or UCF96461.1 or UCF96372.1 or UCF97805.1 or UCF96080.1.
- 4-methyl-3-hydroxy-hexanoyl-ACP ⇌ 4-methyl-trans-hex-2-enoyl-ACP + H2O in the cytosol. 4-methyl-3-hydroxy-hexanoyl-ACP hydro-lyase (EC 4.2.1.0), encoded by UCG00012.1.
- Myristoyllipoteichoic acid (n=24), linked, unsubstituted + 24 UDP-N-acetylglucosamine ⇌ Myristoyllipoteichoic acid (n=24), linked, N-acetyl-D-glucosamine + 24 UDP in the cytosol. myristoyl-lipoteichoic acid synthesis (n=24), linked, N-acetylglucosamine substituted (EC 2.7.8.-), encoded by UCF97166.1.
- Cystathionine + H2O → NH3 + Pyruvate + Homocysteine in the cytosol. Cystathionine L-homocysteine-lyase (deaminating) (EC 4.4.1.8), encoded by UCF97498.1.
- UTP + Pyruvate → UDP + Phosphoenolpyruvate + H+ in the cytosol. UTP:pyruvate 2-O-phosphotransferase (EC 2.7.1.40), encoded by UCG00007.1.
- Reducedferredoxin + CO2 + Acetyl-CoA + H+ ⇌ Oxidizedferredoxin + CoA + Pyruvate in the cytosol. pyruvate ferredoxin oxidoreductase (EC 1.2.7.1), encoded by UCF96962.1.
- Pyruvate + CTP → Phosphoenolpyruvate + H+ + CDP in the cytosol. CTP:pyruvate 2-O-phosphotransferase (EC 2.7.1.40), encoded by UCG00007.1.
- H2O + ATP + CO2 + Pyruvate → ADP + Phosphate + Oxaloacetate + 2 H+ in the cytosol. pyruvate carboxylase, no gene assigned.
- Indolepyruvate + CoA + Oxidizedferredoxin ⇌ S-2-(Indol-3-yl)acetyl-CoA + CO2 + Reducedferredoxin in the cytosol. 3-(indol-3-yl)pyruvate:ferredoxin oxidoreductase (decarboxylating,CoA-indole-acetylating) (EC 1.2.7.8), encoded by UCF96185.1 or UCF97103.1 or UCF97382.1 or UCF96176.1 or UCF96186.1 or UCF97102.1 or UCF97381.1.
- 1,2-diisoheptadecanoyl-sn-glycerol 3-phosphate + CTP → PPi + H+ + CDP-1,2-diisoheptadecanoylglycerol in the cytosol. isoheptadecanoyl-phosphatidate cytidylyltransferase (EC 2.7.7.41), encoded by UCF96222.1.
- 10-methyl-3-oxo-dodecanoyl-ACP + NADPH + H+ ⇌ NADP + 10-methyl-3-hydroxy-dodecanoyl-ACP in the cytosol. 10-methyl-3-oxo-dodecanoyl-ACP:NADP+ oxidoreductase (EC 1.1.1.0), encoded by UCF96460.1 or UCF96915.1 or UCF95932.1 or UCF96461.1 or UCF96372.1 or UCF97805.1 or UCF96080.1.
- 10-methyl-3-hydroxy-dodecanoyl-ACP ⇌ 10-methyl-trans-dodec-2-enoyl-ACP + H2O in the cytosol. 10-methyl-3-hydroxy-dodecanoyl-ACP hydro-lyase (EC 4.2.1.0), encoded by UCG00012.1.
- 1,2-ditetradecanoyl-sn-glycerol 3-phosphate + CTP → PPi + H+ + CDP-1,2-ditetradecanoylglycerol in the cytosol. CDP-diacylglycerol synthetase (n-C14:0) (EC 2.7.7.41), encoded by UCF96222.1.
- 12-methyl-3-oxo-tridecanoyl-ACP + NADPH + H+ ⇌ 12-methyl-3-hydroxy-tridecanoyl-ACP + NADP in the cytosol. 12-methyl-3-oxo-tridecanoyl-ACP:NADP+ oxidoreductase (EC 1.1.1.0), encoded by UCF96460.1 or UCF96915.1 or UCF95932.1 or UCF96461.1 or UCF96372.1 or UCF97805.1 or UCF96080.1.
- Isotetradecanoyllipoteichoic acid (n=24), linked, unsubstituted + 24 UDP-N-acetylglucosamine ⇌ Isotetradecanoyllipoteichoic acid (n=24), linked, N-acetyl-D-glucosamine + 24 UDP in the cytosol. isotetradecanoyl-lipoteichoic acid synthesis (n=24), linked, N-acetylglucosamine substituted (EC 2.7.8.-), encoded by UCF97166.1.
- 2-Oxobutyrate + 2-Hydroxyethyl-ThPP ⇌ TPP + 2-Aceto-2-hydroxybutanoate in the cytosol. (S)-2-Aceto-2-hydroxybutanoate pyruvate-lyase (carboxylating) (EC 2.2.1.6), encoded by (UCG00016.1 or UCF96238.1 or UCF98033.1) and (UCF97785.1 or UCF98438.1 or UCF98034.1 or UCG00207.1 or UCG00015.1 or UCF96890.1).
- NAD + 4-(Phosphonooxy)-threonine → 3-Amino-2-oxopropyl phosphate + NADH + CO2 in the cytosol. 4-(phosphonooxy)threonine:NAD oxidoreductase (EC 1.1.1.262), encoded by UCF96839.1 or UCG00169.1.
- Reduced-Flavoproteins + 2 Cbi(II) + 2 ATP ⇌ Oxidized-Flavoproteins + 3 H+ + 2 Triphosphate + 2 Adenosyl cobinamide in the cytosol. rxn42230_c0 (EC 2.5.1.17), encoded by UCF97911.1.
- AMP + Triphosphate ⇌ ADP + PPi in the cytosol. adenylate kinase (Inorganic triphosphate), encoded by UCF97967.1.
- Corrinoid + Acetyl-CoA + 2 H+ ⇌ CO + Methylcorrinoid + CoA in the cytosol. acetyl-CoA:corrinoid protein O-acetyltransferase (EC 2.3.1.169), encoded by UCF99363.1.
- 5-Hydroxyisourate + H2O → CO2 + H+ + (R)-Allantoin in the cytosol. rxn04132, no gene assigned.
- H2O + 5-Hydroxyisourate → Allantoin + CO2 + H+ in the cytosol. rxn04133, no gene assigned.
- Succinylbenzoyl-CoA → CoA + 1-4-Dihydroxy-2-naphthoate in the cytosol. O-Succinylbenzoyl-CoA 1,4-dihydroxy-2-naphthoate-lyase (EC 4.1.3.36), no gene assigned.
- heptosyl-heptosyl-kdo2-lipidA + ATP → phospho-heptosyl-heptosyl-kdo2-lipidA + ADP + 4 H+ in the cytosol. LPS heptose kinase I (LPS core synthesis), no gene assigned.
- ADP-L-glycero-D-manno-heptose + phospho-heptosyl-heptosyl-kdo2-lipidA → ADP + heptosyl-phospho-heptosyl-heptosyl-kdo2-lipidA in the cytosol. heptosyltransferase III (LPS core synthesis), no gene assigned.
- heptosyl-phospho-heptosyl-heptosyl-kdo2-lipidA + ATP → phospho-heptosyl-phospho-heptosyl-heptosyl-kdo2-lipidA + ADP + H+ in the cytosol. LPS heptose kinase II (LPS core synthesis), no gene assigned.
- CMP-KDO + phospho-heptosyl-phospho-heptosyl-heptosyl-kdo2-lipidA → CMP + H+ + kdo-phospho-heptosyl-phospho-heptosyl-heptosyl-kdo2-lipidA in the cytosol. 3-deoxy-D-manno-octulosonic acid transferase III (LPS core biosynthesis), no gene assigned.
- kdo-phospho-heptosyl-phospho-heptosyl-heptosyl-kdo2-lipidA + 4 H+ + dTDP-rhamnose → inner core oligosaccharide lipid A + dTDP in the cytosol. rhamnosyltransferase I (LPS core biosynthesis), no gene assigned.
- UDP-glucose + inner core oligosaccharide lipid A → UDP + 4 H+ + glucosyl-inner core oligosaccharide lipid A in the cytosol. glucosyltransferase I (LPS core synthesis), no gene assigned.
- glucosyl-inner core oligosaccharide lipid A + UDP-glucose → galactosyl-glucosyl-inner core oligosaccharide lipid A + UDP in the cytosol. galactosyltransferase I (LPS core synthesis), no gene assigned.
- UDP-glucose + galactosyl-glucosyl-inner core oligosaccharide lipid A → UDP + glucosyl-galactosyl-glucosyl-inner core oligosaccharide lipid A in the cytosol. glucosyltransferase II (LPS core synthesis), no gene assigned.
- glucosyl-galactosyl-glucosyl-inner core oligosaccharide lipid A + UDP-glucose → UDP + glucosyl-glucosyl-galactosyl-glucosyl-inner core oligosaccharide lipid A in the cytosol. glucosyltransferase III (LPS core synthesis), no gene assigned.
- glucosyl-glucosyl-galactosyl-glucosyl-inner core oligosaccharide lipid A + ADP-L-glycero-D-manno-heptose → ADP + core oligosaccharide lipid A in the cytosol. heptosyltransferase IV (LPS core synthesis), no gene assigned.
- 1,2-Diacyl-sn-glycerol dioctadecanoyl + ATP → ADP + 1,2-dioctadecanoyl-sn-glycerol 3-phosphate in the cytosol. diacylglycerol kinase (n-C18:0) (EC 2.7.1.107), no gene assigned.
- 1,2-dioctadecanoyl-sn-glycerol 3-phosphate + CTP → CDP-1,2-dioctadecanoylglycerol + PPi + H+ in the cytosol. CDP-diacylglycerol synthetase (n-C18:0) (EC 2.7.7.41), encoded by UCF96222.1.
- 5-Amino-6--5-phosphoribitylaminouracil + 4--1-D-Ribitylamino-5-aminouracil → Phosphate + 2 6-7-Dimethyl-8--1-D-ribityllumazine in the cytosol. riboflavin synthase alpha chain, no gene assigned.
- NADPH + H+ + Acetoacetyl-ACP → 3-hydroxybutanoyl-acp + NADP in the cytosol. 3-oxoacyl-[acyl-carrier-protein] reductase, no gene assigned.
- 3-hydroxybutanoyl-acp → trans-but-2-enoyl-ACP + H2O in the cytosol. 3-hydroxyacyl-[acyl-carrier-protein] dehydrase, no gene assigned.
- NADPH + H+ + trans-but-2-enoyl-ACP → NADP + Butyryl-ACP in the cytosol. Enoyl-[acyl-carrier protein] reductase [NADPH, B-specific], mitochondrial, no gene assigned.
- NADPH + H+ + 3-oxodecanoyl-acp → NADP + 3-hydroxydecanoyl-acp in the cytosol. 3-oxoacyl-[acyl-carrier-protein] reductase, no gene assigned.
- 3-hydroxydecanoyl-acp → H2O + (2E)-Decenoyl-[acp] in the cytosol. 3-hydroxyacyl-[acyl-carrier-protein] dehydrase, no gene assigned.
- H2S2O3 + O-Acetyl-L-serine + trdrd → Sulfite + L-Cysteine + Acetate + H+ + trdox in the cytosol. O3-acetyl-L-serine:thiosulfate 2-amino-2-carboxyethyltransferase (reducing, L-cysteine-forming) (EC 2.5.1.47, 2.5.1.49), encoded by UCF96126.1 or UCF98443.1.
- Peptide-L-methionine + H2O + trdox ⇌ Peptide-L-methionine (R)-S-oxide + trdrd in the cytosol. peptide-methionine:thioredoxin-disulfide S-oxidoreductase (EC 1.8.4.12), encoded by UCF99616.1 or UCG00248.1.
- H2O2 + trdrd → 2 H2O + trdox in the cytosol. hydrogen peroxide reductase (thioredoxin) (EC 1.11.1.-), encoded by UCF96599.1 or UCF97083.1.